One subsystem of KBase model GCF_000021865.1, a genome-scale metabolic model of Rhodobacter capsulatus SB 1003: 9 reactions and 17 genes.
The model file names no subsystems; reactions are grouped by the subsystem or pathway that their identifiers have in BiGG, VMH, KEGG or MetaCyc, so a group may be only a fragment of its pathway.

- Oxaloacetate + H+ → CO2 + Pyruvate in the cytosol. oxaloacetate carboxy-lyase (pyruvate-forming) (EC 1.1.1.38, 1.1.1.40, 4.1.1.112), encoded by madB.
- 2 Cytochrome c3+ + L-Lactate ⇌ Pyruvate + 2 H+ + 2 Cytochrome c2+ in the cytosol. (S)-Lactate:ferricytochrome-c 2-oxidoreductase (EC 1.1.2.3), encoded by RCAP_RS15060 and RCAP_RS04095.
- ATP + Phosphate + Pyruvate ⇌ PPi + AMP + Phosphoenolpyruvate + 2 H+ in the cytosol. ATP:pyruvate,phosphate phosphotransferase (EC 2.7.9.1), encoded by RCAP_RS06035.
- Acetyl-CoA + Formate ⇌ CoA + Pyruvate in the cytosol. Acetyl-CoA:formate C-acetyltransferase (EC 2.3.1.54), encoded by (pflB and RCAP_RS10945) or (RCAP_RS10885 and pflA).
- H2O + NAD + L-Lactaldehyde ⇌ NADH + 2 H+ + L-Lactate in the cytosol. (S)-lactaldehyde:NAD+ oxidoreductase (EC 1.2.1.-, 1.2.1.21, 1.2.1.22), encoded by amaB.
- H2O + (R)-S-Lactoylglutathione → GSH + H+ + D-Lactate in the cytosol. (R)-S-Lactoylglutathione hydrolase (EC 3.1.2.6), encoded by gloB and RCAP_RS11040.
- (R)-S-Lactoylglutathione ⇌ GSH + 2-Oxopropanal in the cytosol. (R)-S-Lactoylglutathione methylglyoxal-lyase (isomerizing) (EC 4.4.1.5), encoded by RCAP_RS06185 and RCAP_RS15040.
- H2O + Acetyl-CoA + Glyoxalate → CoA + H+ + L-Malate in the cytosol. acetyl-CoA:glyoxylate C-acetyltransferase (thioester-hydrolysing, carboxymethyl-forming) (EC 2.3.3.9, 4.1.3.2), encoded by aceB or RCAP_RS04205.
- NADP + L-Malate → NADPH + CO2 + Pyruvate in the cytosol. (S)-Malate:NADP+ oxidoreductase(oxaloacetate-decarboxylating) (EC 1.1.1.40), encoded by RCAP_RS17300 and RCAP_RS02255.

Subsystem: Pyruvate metabolism